Geraniol degradation in Burkholderia cenocepacia H111
Subsystem of AGORA2 Burkholderia cenocepacia H111, a genome-scale metabolic model of Burkholderia cenocepacia H111, version 2.01. It holds 3 reactions and 16 genes.

1. geranyl-diphosphate diphosphate-lyase [(3R)-linalool-forming]
   Geranyl diphosphate + H2O <-> (3R)-Linalool + Diphosphate  (cytosol)
   Genes: I35_RS11585 or WL90_RS12095

2. geranial:NAD+ oxidoreductase
   H2O + NAD+ + trans-Citral <-> Geranic acid + 2 H+ + NADH  (cytosol)
   Genes: I35_RS21020 or asd

3. 3-hydroxy-5-methylhex-4-enoyl-CoA:NAD+ oxidoreductase
   3-Hydroxy-5-methylhex-4-enoyl-CoA + NAD+ <-> 5-Methyl-3-oxo-4-hexenoyl-CoA + H+ + NADH  (cytosol)
   Genes: I35_RS09480 or I35_RS27315 or WP_006498956.1 or I35_RS05695 or WL90_RS09940 or WL90_RS14210 or I35_RS34285 or I35_RS14745 or WP_043206209.1 or WP_006497634.1 or WP_006494699.1 or I35_RS13940